Glycosphingolipid metabolism in Homo sapiens
Subsystem of blankName (saracardoso/Metabolic_Models), a genome-scale metabolic model of Homo sapiens. It holds 21 reactions and 78 genes.

1. MAR00787, EC 3.2.1.45
   glucosylceramide pool + H2O → ceramide pool + glucose  (lysosome)
   Genes: GBA1 or SAPCD1

2. MAR00794, EC 3.1.6.2
   dehydroepiandrosterone sulfate + H2O → dehydroepiandrosterone + H+ + sulfate  (cytosol)
   Genes: STS Closed in the default model.

3. MAR00797, EC 3.1.4.12
   H2O + SM pool → ceramide pool + H+ + phosphocholine  (lysosome)
   Genes: SMPD3 or SMPD2 or SMPD4 or SMPD1 or ENPP7

4. MAR00808, EC 3.2.1.52
   globoside + H2O → globotriaosylceramide + N-acetylgalactosamine  (lysosome)
   Genes: HEXB or HEXD or HEXA

5. MAR00804, EC 3.2.1.52
   globotriaosylceramide + H2O → galactose + LacCer pool  (lysosome)
   Genes: HEXB or HEXD or HEXA

6. MAR00832, EC 3.2.1.23
   GM1 + H2O → galactose + GM2  (lysosome)
   Genes: LCT and GLB1L and GLB1 and TMPPE

7. MAR00835
   GM2 + GM2A → GM2A-GM2  (lysosome)
   Genes: GM2A

8. MAR00836, EC 3.2.1.52
   GM2A-GM2 + H2O → GM2A + GM3 + N-acetylgalactosamine  (lysosome)
   Genes: HEXB or HEXD or HEXA

9. MAR00826, EC 3.2.1.18
   GM3 + H2O → LacCer pool + N-acetylneuraminate  (lysosome)
   Genes: NEU2 or NEU3 or NEU4 or NEU1

10. MAR00914, EC 3.2.1.46
   H2O + psychosine → galactose + sphingosine  (lysosome)
   Genes: GALC
   Evidence: PMID 8281145

11. MAR00919, EC 2.4.1.45
   ceramide pool + UDP-galactose → D-galactosyl-N-acylsphingosine + H+ + UDP  (cytosol)
   Genes: UGT8
   Evidence: PMID 9125199, 423891, 423891, 423891, 9125199, 9125199

12. MAR00924, EC 2.4.1.-
   D-galactosyl-N-acylsphingosine + UDP-galactose → digalactosylceramide + H+ + UDP  (cytosol)
   Genes: GLT8D1 or B4GALT7 or PIGV or PIGB or POMGNT1 or B4GALT1 or UGGT2 or GALNTL5 or GALNT7 or B4GALT2 or A4GNT or B4GALT6 or PIGZ or GLT8D2 or B4GALT4 or GCNT7 or STT3A or UGGT1 or B4GALNT3 or PIGM or OGT or GBGT1 or B3GNT7 or B4GALT5 or B4GALT3 or B3GALT2 or B3GALNT2 or POGLUT1 or STT3B or B4GALNT2 or MGAT5B or B3GNT2 or B3GALT1 or FUT9 or POFUT3 or QTGAL or B3GNT4 or B3GNT5 or B3GNT8 or B3GNT3 or FUT7 or B4GALNT4 or B3GALT5 or B3GLCT or ALG1L1P or FUT4 or POFUT4 or B3GNT6 or GLT6D1 or MGAT4D or B3GNT9 or ALG1L2
   Evidence: PMID 7930586, 7930586, 7930586

13. MAR00920, EC 2.4.1.45
   ceramide pool + UDP-galactose → D-galactosyl-N-acylsphingosine + H+ + UDP  (Golgi apparatus)
   Genes: UGT8
   Evidence: PMID 9125199, 423891, 423891, 423891, 9125199, 9125199 Closed in the default model.

14. MAR00925, EC 2.4.1.-
   D-galactosyl-N-acylsphingosine + UDP-galactose → digalactosylceramide + H+ + UDP  (Golgi apparatus)
   Genes: GLT8D1 or B4GALT7 or PIGV or PIGB or POMGNT1 or B4GALT1 or UGGT2 or GALNTL5 or GALNT7 or B4GALT2 or A4GNT or B4GALT6 or PIGZ or GLT8D2 or B4GALT4 or GCNT7 or STT3A or UGGT1 or B4GALNT3 or PIGM or OGT or GBGT1 or B3GNT7 or B4GALT5 or B4GALT3 or B3GALT2 or B3GALNT2 or POGLUT1 or STT3B or B4GALNT2 or MGAT5B or B3GNT2 or B3GALT1 or FUT9 or POFUT3 or QTGAL or B3GNT4 or B3GNT5 or B3GNT8 or B3GNT3 or FUT7 or B4GALNT4 or B3GALT5 or B3GLCT or ALG1L1P or FUT4 or POFUT4 or B3GNT6 or GLT6D1 or MGAT4D or B3GNT9 or ALG1L2
   Evidence: PMID 7930586, 7930586, 7930586 Closed in the default model.

15. MAR00921, EC 2.4.1.45
   ceramide pool + UDP-galactose → D-galactosyl-N-acylsphingosine + H+ + UDP  (endoplasmic reticulum)
   Genes: UGT8
   Evidence: PMID 9125199, 423891, 423891, 423891, 9125199, 9125199 Closed in the default model.

16. MAR00926, EC 2.4.1.-
   glucosylceramide pool + UDP-galactose → H+ + LacCer pool + UDP  (cytosol)
   Genes: GLT8D1 or B4GALT7 or PIGV or PIGB or POMGNT1 or B4GALT1 or UGGT2 or GALNTL5 or GALNT7 or B4GALT2 or A4GNT or B4GALT6 or PIGZ or GLT8D2 or B4GALT4 or GCNT7 or STT3A or UGGT1 or B4GALNT3 or PIGM or OGT or GBGT1 or B3GNT7 or B4GALT5 or B4GALT3 or B3GALT2 or B3GALNT2 or POGLUT1 or STT3B or B4GALNT2 or MGAT5B or B3GNT2 or B3GALT1 or FUT9 or POFUT3 or QTGAL or B3GNT4 or B3GNT5 or B3GNT8 or B3GNT3 or FUT7 or B4GALNT4 or B3GALT5 or B3GLCT or ALG1L1P or FUT4 or POFUT4 or B3GNT6 or GLT6D1 or MGAT4D or B3GNT9 or ALG1L2
   Evidence: PMID 11172001, 11172001, 11172001 Closed in the default model.

17. N-Acylsphingosine Galactosyltransferase, EC 2.4.1.47
   UDP-galactose + ceramide pool → H+ + UDP + D-galactosyl-N-acylsphingosine  (extracellular)
   Evidence: PMID 423891, 9125199 Closed in the default model.

18. N-Acylsphingosine Galactosyltransferase, EC 2.4.1.47
   UDP-galactose + ceramide pool → H+ + UDP + D-galactosyl-N-acylsphingosine  (nucleus)
   Evidence: PMID 423891, 9125199 Closed in the default model.

19. MAR00790, EC 3.1.6.8
   H2O + sulfatide → D-galactosyl-N-acylsphingosine + H+ + sulfate  (lysosome)
   Genes: ARSD or ARSA or ARSL

20. MAR00792, EC 2.8.2.11
   D-galactosyl-N-acylsphingosine + PAPS → H+ + PAP + sulfatide  (lysosome)
   Genes: GAL3ST1

21. MAR00793, EC 3.2.1.46
   D-galactosyl-N-acylsphingosine + H2O → ceramide pool + glucose  (lysosome)
   Genes: GALC

Genes: GBA1, SAPCD1, ARSD, ARSA, ARSL, GAL3ST1, GALC, STS, SMPD3, SMPD2, SMPD4, SMPD1, ENPP7, HEXB, HEXD, HEXA, NEU2, NEU3, NEU4, NEU1, LCT, GLB1L, GLB1, TMPPE, GM2A, UGT8, GLT8D1, B4GALT7, PIGV, PIGB, POMGNT1, B4GALT1, UGGT2, GALNTL5, GALNT7, B4GALT2, A4GNT, B4GALT6, PIGZ, GLT8D2, B4GALT4, GCNT7, STT3A, UGGT1, B4GALNT3, PIGM, OGT, GBGT1, B3GNT7, B4GALT5, B4GALT3, B3GALT2, B3GALNT2, POGLUT1, STT3B, B4GALNT2, MGAT5B, B3GNT2, B3GALT1, FUT9, POFUT3, QTGAL, B3GNT4, B3GNT5, B3GNT8, B3GNT3, FUT7, B4GALNT4, B3GALT5, B3GLCT, ALG1L1P, FUT4, POFUT4, B3GNT6, GLT6D1, MGAT4D, B3GNT9, ALG1L2